Lipopolysaccharide Biosynthesis / Recycling in Klebsiella pneumoniae strain KP9722
Subsystem of iYL1228 strain model KP9722, a genome-scale metabolic model of Klebsiella pneumoniae strain KP9722. It holds 43 reactions and 30 genes.

reaction | equation | compartment | EC | gene rule | PMID
Core oligosaccharide lipid A transport via ABC system (periplasm) | ATP C10H12N5O13P3 [cytosol] + Core oligosaccharide lipid A [cytosol] + H2O [cytosol] => ADP C10H12N5O10P2 [cytosol] + Core oligosaccharide lipid A [periplasm] + H+ [cytosol] + Phosphate [cytosol] | several | - | msbA | -
4-amino-4-deoxy-L-arabinotransferase (LPS lipid A modification, periplasmic face of membrane)) | Core oligosaccharide lipid A + Undecaprenyl phosphate-4-amino-4-deoxy-L-arabinose => 4-Amino-4-deoxy-L-arabinose modified core oligosaccharide lipid A + Undecaprenyl phosphate | periplasm | - | arnT | -
Undecaprenyl phosphate transport (cytoplasm to periplasm) | Undecaprenyl phosphate [periplasm] => Undecaprenyl phosphate [cytosol] | several | - | - | -
Undecaprenyl phosphate-L-Ara4FN transferase | Undecaprenyl phosphate + Uridine 5''-diphospho-{beta}-4-deoxy-4-formamido-L-arabinose => Undecaprenyl phosphate-4-amino-4-formyl-L-arabinose + UDP C9H11N2O12P2 | cytosol | - | yfbF | -
Undecaprenyl phosphate-L-Ara4FN formylase | H2O + Undecaprenyl phosphate-4-amino-4-formyl-L-arabinose => Formate + Undecaprenyl phosphate-4-amino-4-deoxy-L-arabinose | cytosol | - | - | -
Enterobacterial common antigen transferase (flippase, cytoplasm to periplasm) | Undecaprenyl-diphospho N-acetylglucosamine-N-acetylmannosaminuronate-N-acetamido-4,6-dideoxy-D-galactose [cytosol] => Undecaprenyl-diphospho N-acetylglucosamine-N-acetylmannosaminuronate-N-acetamido-4,6-dideoxy-D-galactose [periplasm] | several | - | wzx | -
Enterobacterial common antigen polymerase (periplasm) | 2 Undecaprenyl-diphospho N-acetylglucosamine-N-acetylmannosaminuronate-N-acetamido-4,6-dideoxy-D-galactose => (enterobacterial common antigen)x2 undecaprenyl-diphosphate + H+ + Undecaprenyl diphosphate | periplasm | - | wzz and wzy | -
Enterobacterial common antigen polymerase (periplasm) | (enterobacterial common antigen)x2 undecaprenyl-diphosphate + Undecaprenyl-diphospho N-acetylglucosamine-N-acetylmannosaminuronate-N-acetamido-4,6-dideoxy-D-galactose => (enterobacterial common antigen)x3 undecaprenyl-diphosphate + H+ + Undecaprenyl diphosphate | periplasm | - | wzz and wzy | -
Enterobacterial common antigen polymerase (periplasm) | (enterobacterial common antigen)x3 undecaprenyl-diphosphate + Undecaprenyl-diphospho N-acetylglucosamine-N-acetylmannosaminuronate-N-acetamido-4,6-dideoxy-D-galactose => (enterobacterial common antigen)x4 undecaprenyl-diphosphate + H+ + Undecaprenyl diphosphate | periplasm | - | wzz and wzy | -
UDP-galacturonate 4-epimerase | NAD+ + UDPgalacturonate <=> 2 H+ + NADH + UDP-D-glucuronate | cytosol | - | uge | -
UDP-glucuronate C-4'' decarboxylase | NAD+ + UDP-D-glucuronate => CO2 + NADH + UDP-4-keto-pyranose | cytosol | 1.1.1.305 | yfbG | -
UDP-4''-ketopentose:UDP-4-amino-4-deoxy-L-arabinose aminotransferase | L-Glutamate + UDP-4-keto-pyranose <=> 2-Oxoglutarate + Uridine 5''-diphospho-{beta}-4-deoxy-4-amino-L-arabinose | cytosol | 2.6.1.87 | yfbE | -
UDP-L-Ara4N formyltransferase | 10-Formyltetrahydrofolate + Uridine 5''-diphospho-{beta}-4-deoxy-4-amino-L-arabinose => H+ + 5,6,7,8-Tetrahydrofolate + Uridine 5''-diphospho-{beta}-4-deoxy-4-formamido-L-arabinose | cytosol | 2.1.2.13 | yfbG | -
KDO(2)-lipid IV A transport via vector (periplasm to extracellular) | KDO(2)-lipid IV(A) [periplasm] => KDO(2)-lipid IV(A) [extracellular space] | several | - | - | -
3-deoxy -D-manno-octulosonic -acid 8-phosphate synthase | D-Arabinose 5-phosphate + H2O + Phosphoenolpyruvate => 3-Deoxy-D-manno-octulosonate 8-phosphate + Phosphate | cytosol | 2.5.1.55 | kdsA | -
3-deoxy-manno-octulosonate-8-phosphatase | H2O + 3-Deoxy-D-manno-octulosonate 8-phosphate => 3-Deoxy-D-manno-2-octulosonate + Phosphate | cytosol | 3.1.3.45 | yrbI | -
3-deoxy-manno-octulosonate cytidylyltransferase | CTP C9H12N3O14P3 + 3-Deoxy-D-manno-2-octulosonate => CMP-3-deoxy-D-manno-octulosonate + Diphosphate | cytosol | 2.7.7.38 | kdsB | -
3-deoxy-D-manno-octulosonic acid transferase | CMP-3-deoxy-D-manno-octulosonate + 2,3,2'3'-Tetrakis(beta-hydroxymyristoyl)-D-glucosaminyl-1,6-beta-D-glucosamine 1,4'-bisphosphate => CMP C9H12N3O8P + H+ + KDO-lipid IV(A) | cytosol | 2.4.99.12 | waaA | -
3-deoxy-D-manno-octulosonic acid transferase | CMP-3-deoxy-D-manno-octulosonate + KDO-lipid IV(A) => CMP C9H12N3O8P + H+ + KDO(2)-lipid IV(A) | cytosol | 2.4.99.13 | waaA | -
Endotoxin Synthesis (lauroyl transferase) | Dodecanoyl-ACP (n-C12:0ACP) + KDO(2)-lipid IV(A) => Acyl carrier protein + KDO(2)-lipid IV(A) with laurate | cytosol | 2.3.1.241 | htrB | -
UDP-N-acetylglucosamine acyltransferase | (R)-3-Hydroxytetradecanoyl-[acyl-carrier protein] + UDP-N-acetyl-D-glucosamine <=> Acyl carrier protein + UDP-3-O-(3-hydroxytetradecanoyl)-N-acetylglucosamine | cytosol | 2.3.1.129 | lpxA | -
UDP-3-O-acetylglucosamine deacetylase | H2O + UDP-3-O-(3-hydroxytetradecanoyl)-N-acetylglucosamine => Acetate + UDP-3-O-(3-hydroxytetradecanoyl)-D-glucosamine | cytosol | 3.5.1.108 | lpxC | -
UDP-3-O-(3-hydroxymyristoyl)glucosamine acyltransferase | (R)-3-Hydroxytetradecanoyl-[acyl-carrier protein] + UDP-3-O-(3-hydroxytetradecanoyl)-D-glucosamine => Acyl carrier protein + H+ + UDP-2,3-bis(3-hydroxytetradecanoyl)glucosamine | cytosol | 2.3.1.191 | lpxD | -
Lipid A disaccaride synthase | 2,3-Bis(3-hydroxytetradecanoyl)-beta-D-glucosaminyl 1-phosphate + UDP-2,3-bis(3-hydroxytetradecanoyl)glucosamine => H+ + Lipid A Disaccharide + UDP C9H11N2O12P2 | cytosol | 2.4.1.182 | lpxB | -
UDP-sugar hydrolase | H2O + UDP-2,3-bis(3-hydroxytetradecanoyl)glucosamine => 2 H+ + 2,3-Bis(3-hydroxytetradecanoyl)-beta-D-glucosaminyl 1-phosphate + UMP C9H11N2O9P | cytosol | 3.6.1.54 | ybbF | -
Endotoxin Synthesis (myristoyl transferase) | KDO(2)-lipid IV(A) with laurate + Myristoyl-ACP (n-C14:0ACP) => Acyl carrier protein + KDO(2)-lipid (A) | cytosol | 2.3.1.243 | msbB | -
Heptosyltransferase I (LPS core synthesis) | ADP-L-glycero-D-manno-heptose + KDO(2)-lipid (A) => ADP C10H12N5O10P2 + H+ + Heptosyl-kdo2-lipidA | cytosol | 2.4 | waaC | -
Heptosyltransferase II (LPS core synthesis) | ADP-L-glycero-D-manno-heptose + Heptosyl-kdo2-lipidA => ADP C10H12N5O10P2 + H+ + Heptosyl-heptosyl-kdo2-lipidA | cytosol | 2 | waaF | -
Lipid A transport via ABC system (periplasm) | ATP C10H12N5O13P3 [cytosol] + H2O [cytosol] + KDO(2)-lipid (A) [cytosol] => ADP C10H12N5O10P2 [cytosol] + H+ [cytosol] + KDO(2)-lipid (A) [periplasm] + Phosphate [cytosol] | several | - | msbA | -
Phosphoethanolamine transferase (c-C16:1) | KDO(2)-lipid (A) + Phosphatidylethanolamine (dihexadec-9enoyl, n-C16:1) => 1,2-Diacyl-sn-glycerol (dihexadec-9-enoyl, n-C16:1) + Phosphoethanolamine KDO(2)-lipid (A) | periplasm | - | yhjW | -
Phosphoethanolamine transferase (c-C16:1) | KDO(2)-lipid (A) + Phosphatidylethanolamine (dioctadec-11-enoyl, n-C18:1) => 1,2-Diacyl-sn-glycerol (dioctadec-11-enoyl, n-C18:1) + Phosphoethanolamine KDO(2)-lipid (A) | periplasm | - | yhjW | -
Endotoxin Synthesis (palmitoleoyl ACP) | Cis-hexadec-9-enoyl-[acyl-carrier protein] (n-C16:1) + KDO(2)-lipid IV(A) => Acyl carrier protein + KDO(2)-lipid IV(A) with palmitoleoyl | cytosol | - | KPN_01167 | -
Endotoxin Synthesis (myristoyl transferase) | KDO(2)-lipid IV(A) with palmitoleoyl + Myristoyl-ACP (n-C14:0ACP) => Acyl carrier protein + Cold adapted KDO(2)-lipid (A) | cytosol | - | msbB | -
Lipid (cold) A transport via ABC system (periplasm) | ATP C10H12N5O13P3 [cytosol] + H2O [cytosol] + Cold adapted KDO(2)-lipid (A) [cytosol] => ADP C10H12N5O10P2 [cytosol] + H+ [cytosol] + Cold adapted KDO(2)-lipid (A) [periplasm] + Phosphate [cytosol] | several | - | msbA | -
Cold lipid A transport via vector (periplasm to extracellular) | Cold adapted KDO(2)-lipid (A) [periplasm] => Cold adapted KDO(2)-lipid (A) [extracellular space] | several | - | - | -
Core oligosaccharide lipid A:hexadecanoate transferase (n-C16:0) (extracellular membrane) | Core oligosaccharide lipid A + H+ + Hexadecanoate (n-C16:0) => H2O + Hepta-acylated core oligosaccharide lipid A (E. coli) | extracellular space | - | crcA | -
Lipid A:hexadecanoate transferase (n-C16:0) (extracellular membrane) | H+ + Hexadecanoate (n-C16:0) + KDO(2)-lipid (A) => H2O + Hepta-acylated KDO(2)-lipid (A) | extracellular space | - | crcA | -
Sedoheptulose 7-phosphate isomerase | Sedoheptulose 7-phosphate => D-Glycero-D-manno-heptose 7-phosphate | cytosol | 5.3.1.28 | lpcA | -
D-glycero-D-manno-heptose 7-phosphate kinase | ATP C10H12N5O13P3 + D-Glycero-D-manno-heptose 7-phosphate => ADP C10H12N5O10P2 + D-Glycero-D-manno-heptose 1,7-bisphosphate + H+ | cytosol | - | ygiE | -
D-glycero-D-manno-heptose 1,7-bisphosphate phosphatase | D-Glycero-D-manno-heptose 1,7-bisphosphate + H2O => D-Glycero-D-manno-heptose 1-phosphate + Phosphate | cytosol | - | gmhB | -
D-glycero-D-manno-hepose 1-phosphate adenyltransferase | ATP C10H12N5O13P3 + D-Glycero-D-manno-heptose 1-phosphate + H+ => ADP-D-glycero-D-manno-heptose + Diphosphate | cytosol | 2.7.7.70 | ygiE | -
ADP-D-glycero-D-manno-heptose epimerase | ADP-D-glycero-D-manno-heptose => ADP-L-glycero-D-manno-heptose | cytosol | 5.1.3.20 | hldD | -
Heptosyltransferase III (LPS core synthesis) | ADP-L-glycero-D-manno-heptose + Phospho-heptosyl-heptosyl-kdo2-lipidA => ADP C10H12N5O10P2 + H+ + Heptosyl-phospho-heptosyl-heptosyl-kdo2-lipidA | cytosol | - | waaQ | -